Pathway: Metabolic pathways - Polaromonas naphthalenivorans (part 1 of 9)
KEGG pathway pna01100
Organism: Polaromonas naphthalenivorans (Prokaryotes > Bacteria > Betaproteobacteria > Polaromonas)
Genes are placed on KEGG's reference pathway by orthology. The organism may not use every step.
Class: Pathway map

Fatty acid biosynthesis, elongation (module M00083, complete in this genome)
1. Acetyl-[acyl-carrier protein] + Malonyl-[acyl-carrier protein] <=> Acetoacetyl-[acp]. Acetyl-[acyl-carrier protein] + Malonyl-[acyl-carrier protein] <=> Acetoacetyl-[acp] + CO2 + Acyl-carrier protein (R04355, EC 2.3.1.179, 2.3.1.41). Catalysed by 3-oxoacyl-[acyl-carrier-protein] synthase I: Pnap_1371; 3-oxoacyl-[acyl-carrier-protein] synthase II: Pnap_2672, Pnap_3070.
2. Acetoacetyl-[acp] <=> (3R)-3-Hydroxybutanoyl-[acyl-carrier protein]. (3R)-3-Hydroxybutanoyl-[acyl-carrier protein] + NADP+ <=> Acetoacetyl-[acp] + NADPH + H+ (R04533, EC 1.1.1.100). Catalysed by 3-oxoacyl-[acyl-carrier protein] reductase: Pnap_1113, Pnap_1368, Pnap_2307, Pnap_3072, Pnap_3235, Pnap_3989.
3. (3R)-3-Hydroxybutanoyl-[acyl-carrier protein] <=> But-2-enoyl-[acyl-carrier protein]. (3R)-3-Hydroxybutanoyl-[acyl-carrier protein] <=> But-2-enoyl-[acyl-carrier protein] + H2O (R04428, EC 4.2.1.59). Catalysed by 3-hydroxyacyl-[acyl-carrier-protein] dehydratase: Pnap_1769.
4. But-2-enoyl-[acyl-carrier protein] <=> Butyryl-[acp]. Butyryl-[acp] + NAD+ <=> But-2-enoyl-[acyl-carrier protein] + NADH + H+ (R04429, EC 1.3.1.9). Catalysed by enoyl-[acyl-carrier protein] reductase I: Pnap_2018, Pnap_3567, Pnap_4525. Alternatively: Butyryl-[acp] + NADP+ <=> But-2-enoyl-[acyl-carrier protein] + NADPH + H+ (R04430, EC 1.3.1.10). Catalysed by enoyl-[acyl-carrier protein] reductase I: Pnap_2018, Pnap_3567, Pnap_4525.
5. Butyryl-[acp] + Malonyl-[acyl-carrier protein] <=> 3-Oxohexanoyl-[acp]. Butyryl-[acp] + Malonyl-[acyl-carrier protein] <=> 3-Oxohexanoyl-[acp] + CO2 + Acyl-carrier protein (R04952, EC 2.3.1.179, 2.3.1.41). Catalysed by 3-oxoacyl-[acyl-carrier-protein] synthase I: Pnap_1371; 3-oxoacyl-[acyl-carrier-protein] synthase II: Pnap_2672, Pnap_3070.
6. 3-Oxohexanoyl-[acp] <=> (3R)-3-Hydroxyhexanoyl-[acyl-carrier protein]. (3R)-3-Hydroxyhexanoyl-[acyl-carrier protein] + NADP+ <=> 3-Oxohexanoyl-[acp] + NADPH + H+ (R04953, EC 1.1.1.100). Catalysed by 3-oxoacyl-[acyl-carrier protein] reductase: Pnap_1113, Pnap_1368, Pnap_2307, Pnap_3072, Pnap_3235, Pnap_3989.
7. (3R)-3-Hydroxyhexanoyl-[acyl-carrier protein] <=> trans-Hex-2-enoyl-[acp]. (3R)-3-Hydroxyhexanoyl-[acyl-carrier protein] <=> trans-Hex-2-enoyl-[acp] + H2O (R04954, EC 4.2.1.59). Catalysed by 3-hydroxyacyl-[acyl-carrier-protein] dehydratase: Pnap_1769.
8. trans-Hex-2-enoyl-[acp] <=> Hexanoyl-[acp]. Hexanoyl-[acp] + NAD+ <=> trans-Hex-2-enoyl-[acp] + NADH + H+ (R04955, EC 1.3.1.9). Catalysed by enoyl-[acyl-carrier protein] reductase I: Pnap_2018, Pnap_3567, Pnap_4525. Alternatively: Hexanoyl-[acp] + NADP+ <=> trans-Hex-2-enoyl-[acp] + NADPH + H+ (R04956, EC 1.3.1.10). Catalysed by enoyl-[acyl-carrier protein] reductase I: Pnap_2018, Pnap_3567, Pnap_4525.
9. Hexanoyl-[acp] + Malonyl-[acyl-carrier protein] <=> 3-Oxooctanoyl-[acp]. Hexanoyl-[acp] + Malonyl-[acyl-carrier protein] <=> 3-Oxooctanoyl-[acp] + CO2 + Acyl-carrier protein (R04957, EC 2.3.1.179, 2.3.1.41). Catalysed by 3-oxoacyl-[acyl-carrier-protein] synthase I: Pnap_1371; 3-oxoacyl-[acyl-carrier-protein] synthase II: Pnap_2672, Pnap_3070.
10. 3-Oxooctanoyl-[acp] <=> (3R)-3-Hydroxyoctanoyl-[acyl-carrier protein]. (3R)-3-Hydroxyoctanoyl-[acyl-carrier protein] + NADP+ <=> 3-Oxooctanoyl-[acp] + NADPH + H+ (R04536, EC 1.1.1.100). Catalysed by 3-oxoacyl-[acyl-carrier protein] reductase: Pnap_1113, Pnap_1368, Pnap_2307, Pnap_3072, Pnap_3235, Pnap_3989.
11. (3R)-3-Hydroxyoctanoyl-[acyl-carrier protein] <=> trans-Oct-2-enoyl-[acp]. (3R)-3-Hydroxyoctanoyl-[acyl-carrier protein] <=> trans-Oct-2-enoyl-[acp] + H2O (R04537, EC 4.2.1.59). Catalysed by 3-hydroxyacyl-[acyl-carrier-protein] dehydratase: Pnap_1769.
12. trans-Oct-2-enoyl-[acp] <=> Octanoyl-[acp]. Octanoyl-[acp] + NAD+ <=> trans-Oct-2-enoyl-[acp] + NADH + H+ (R04958, EC 1.3.1.9). Catalysed by enoyl-[acyl-carrier protein] reductase I: Pnap_2018, Pnap_3567, Pnap_4525. Alternatively: Octanoyl-[acp] + NADP+ <=> trans-Oct-2-enoyl-[acp] + NADPH + H+ (R04959, EC 1.3.1.10). Catalysed by enoyl-[acyl-carrier protein] reductase I: Pnap_2018, Pnap_3567, Pnap_4525.
13. Octanoyl-[acp] + Malonyl-[acyl-carrier protein] <=> 3-Oxodecanoyl-[acp]. Octanoyl-[acp] + Malonyl-[acyl-carrier protein] <=> 3-Oxodecanoyl-[acp] + CO2 + Acyl-carrier protein (R04960, EC 2.3.1.179, 2.3.1.41). Catalysed by 3-oxoacyl-[acyl-carrier-protein] synthase I: Pnap_1371; 3-oxoacyl-[acyl-carrier-protein] synthase II: Pnap_2672, Pnap_3070.
14. 3-Oxodecanoyl-[acp] <=> (3R)-3-Hydroxydecanoyl-[acyl-carrier protein]. (3R)-3-Hydroxydecanoyl-[acyl-carrier protein] + NADP+ <=> 3-Oxodecanoyl-[acp] + NADPH (R04534, EC 1.1.1.100). Catalysed by 3-oxoacyl-[acyl-carrier protein] reductase: Pnap_1113, Pnap_1368, Pnap_2307, Pnap_3072, Pnap_3235, Pnap_3989.
15. (3R)-3-Hydroxydecanoyl-[acyl-carrier protein] <=> trans-Dec-2-enoyl-[acp]. (3R)-3-Hydroxydecanoyl-[acyl-carrier protein] <=> trans-Dec-2-enoyl-[acp] + H2O (R04535, EC 4.2.1.59). Catalysed by 3-hydroxyacyl-[acyl-carrier-protein] dehydratase: Pnap_1769.
16. trans-Dec-2-enoyl-[acp] <=> Decanoyl-[acp]. Decanoyl-[acp] + NAD+ <=> trans-Dec-2-enoyl-[acp] + NADH + H+ (R04961, EC 1.3.1.9). Catalysed by enoyl-[acyl-carrier protein] reductase I: Pnap_2018, Pnap_3567, Pnap_4525. Alternatively: Decanoyl-[acp] + NADP+ <=> trans-Dec-2-enoyl-[acp] + NADPH + H+ (R04962, EC 1.3.1.10). Catalysed by enoyl-[acyl-carrier protein] reductase I: Pnap_2018, Pnap_3567, Pnap_4525.
17. Decanoyl-[acp] + Malonyl-[acyl-carrier protein] <=> 3-Oxododecanoyl-[acp]. Decanoyl-[acp] + Malonyl-[acyl-carrier protein] <=> 3-Oxododecanoyl-[acp] + CO2 + Acyl-carrier protein (R04963, EC 2.3.1.179, 2.3.1.41). Catalysed by 3-oxoacyl-[acyl-carrier-protein] synthase I: Pnap_1371; 3-oxoacyl-[acyl-carrier-protein] synthase II: Pnap_2672, Pnap_3070.
18. 3-Oxododecanoyl-[acp] <=> (3R)-3-Hydroxydodecanoyl-[acyl-carrier protein]. (3R)-3-Hydroxydodecanoyl-[acyl-carrier protein] + NADP+ <=> 3-Oxododecanoyl-[acp] + NADPH + H+ (R04964, EC 1.1.1.100). Catalysed by 3-oxoacyl-[acyl-carrier protein] reductase: Pnap_1113, Pnap_1368, Pnap_2307, Pnap_3072, Pnap_3235, Pnap_3989.
19. (3R)-3-Hydroxydodecanoyl-[acyl-carrier protein] <=> trans-Dodec-2-enoyl-[acp]. (3R)-3-Hydroxydodecanoyl-[acyl-carrier protein] <=> trans-Dodec-2-enoyl-[acp] + H2O (R04965, EC 4.2.1.59). Catalysed by 3-hydroxyacyl-[acyl-carrier-protein] dehydratase: Pnap_1769.
20. trans-Dodec-2-enoyl-[acp] <=> Dodecanoyl-[acyl-carrier protein]. Dodecanoyl-[acyl-carrier protein] + NAD+ <=> trans-Dodec-2-enoyl-[acp] + NADH + H+ (R04724, EC 1.3.1.9). Catalysed by enoyl-[acyl-carrier protein] reductase I: Pnap_2018, Pnap_3567, Pnap_4525. Alternatively: Dodecanoyl-[acyl-carrier protein] + NADP+ <=> trans-Dodec-2-enoyl-[acp] + NADPH + H+ (R04725, EC 1.3.1.10). Catalysed by enoyl-[acyl-carrier protein] reductase I: Pnap_2018, Pnap_3567, Pnap_4525.
21. Dodecanoyl-[acyl-carrier protein] + Malonyl-[acyl-carrier protein] <=> 3-Oxotetradecanoyl-[acp]. Dodecanoyl-[acyl-carrier protein] + Malonyl-[acyl-carrier protein] <=> 3-Oxotetradecanoyl-[acp] + CO2 + Acyl-carrier protein (R04726, EC 2.3.1.179, 2.3.1.41). Catalysed by 3-oxoacyl-[acyl-carrier-protein] synthase I: Pnap_1371; 3-oxoacyl-[acyl-carrier-protein] synthase II: Pnap_2672, Pnap_3070.
22. 3-Oxotetradecanoyl-[acp] <=> (3R)-3-Hydroxytetradecanoyl-[acyl-carrier protein]. (3R)-3-Hydroxytetradecanoyl-[acyl-carrier protein] + NADP+ <=> 3-Oxotetradecanoyl-[acp] + NADPH + H+ (R04566, EC 1.1.1.100). Catalysed by 3-oxoacyl-[acyl-carrier protein] reductase: Pnap_1113, Pnap_1368, Pnap_2307, Pnap_3072, Pnap_3235, Pnap_3989.
23. (3R)-3-Hydroxytetradecanoyl-[acyl-carrier protein] <=> trans-Tetradec-2-enoyl-[acp]. (3R)-3-Hydroxytetradecanoyl-[acyl-carrier protein] <=> trans-Tetradec-2-enoyl-[acp] + H2O (R04568, EC 4.2.1.59). Catalysed by 3-hydroxyacyl-[acyl-carrier-protein] dehydratase: Pnap_1769.
24. trans-Tetradec-2-enoyl-[acp] <=> Tetradecanoyl-[acp]. Tetradecanoyl-[acp] + NAD+ <=> trans-Tetradec-2-enoyl-[acp] + NADH + H+ (R04966, EC 1.3.1.9). Catalysed by enoyl-[acyl-carrier protein] reductase I: Pnap_2018, Pnap_3567, Pnap_4525. Alternatively: Tetradecanoyl-[acp] + NADP+ <=> trans-Tetradec-2-enoyl-[acp] + NADPH + H+ (R04967, EC 1.3.1.10). Catalysed by enoyl-[acyl-carrier protein] reductase I: Pnap_2018, Pnap_3567, Pnap_4525.
25. Tetradecanoyl-[acp] + Malonyl-[acyl-carrier protein] <=> 3-Oxohexadecanoyl-[acp]. Tetradecanoyl-[acp] + Malonyl-[acyl-carrier protein] <=> 3-Oxohexadecanoyl-[acp] + CO2 + Acyl-carrier protein (R04968, EC 2.3.1.179, 2.3.1.41). Catalysed by 3-oxoacyl-[acyl-carrier-protein] synthase I: Pnap_1371; 3-oxoacyl-[acyl-carrier-protein] synthase II: Pnap_2672, Pnap_3070.
26. 3-Oxohexadecanoyl-[acp] <=> (3R)-3-Hydroxypalmitoyl-[acyl-carrier protein]. (3R)-3-Hydroxypalmitoyl-[acyl-carrier protein] + NADP+ <=> 3-Oxohexadecanoyl-[acp] + NADPH + H+ (R04543, EC 1.1.1.100). Catalysed by 3-oxoacyl-[acyl-carrier protein] reductase: Pnap_1113, Pnap_1368, Pnap_2307, Pnap_3072, Pnap_3235, Pnap_3989.
27. (3R)-3-Hydroxypalmitoyl-[acyl-carrier protein] <=> trans-Hexadec-2-enoyl-[acp]. (3R)-3-Hydroxypalmitoyl-[acyl-carrier protein] <=> trans-Hexadec-2-enoyl-[acp] + H2O (R04544, EC 4.2.1.59). Catalysed by 3-hydroxyacyl-[acyl-carrier-protein] dehydratase: Pnap_1769.
28. trans-Hexadec-2-enoyl-[acp] <=> Hexadecanoyl-[acp]. Hexadecanoyl-[acp] + NAD+ <=> trans-Hexadec-2-enoyl-[acp] + NADH + H+ (R04969, EC 1.3.1.9). Catalysed by enoyl-[acyl-carrier protein] reductase I: Pnap_2018, Pnap_3567, Pnap_4525. Alternatively: Hexadecanoyl-[acp] + NADP+ <=> trans-Hexadec-2-enoyl-[acp] + NADPH + H+ (R04970, EC 1.3.1.10). Catalysed by enoyl-[acyl-carrier protein] reductase I: Pnap_2018, Pnap_3567, Pnap_4525.

beta-Oxidation (module M00087, complete in this genome)
1. Palmitoyl-CoA <=> trans-Hexadec-2-enoyl-CoA. Palmitoyl-CoA + FAD <=> trans-Hexadec-2-enoyl-CoA + FADH2 (R01279, EC 1.3.8.7). Catalysed by acyl-CoA dehydrogenase: Pnap_1911, Pnap_2142, Pnap_2701.
2. trans-Hexadec-2-enoyl-CoA <=> (S)-3-Hydroxyhexadecanoyl-CoA. (S)-3-Hydroxyhexadecanoyl-CoA <=> trans-Hexadec-2-enoyl-CoA + H2O (R04738, EC 4.2.1.17). Catalysed by enoyl-CoA hydratase: Pnap_3369.
3. (S)-3-Hydroxyhexadecanoyl-CoA <=> 3-Oxopalmitoyl-CoA. (S)-3-Hydroxyhexadecanoyl-CoA + NAD+ <=> 3-Oxopalmitoyl-CoA + NADH + H+ (R04737, EC 1.1.1.35). Catalysed by 3-hydroxyacyl-CoA dehydrogenase: Pnap_1842, Pnap_2135, Pnap_3476.
4. 3-Oxopalmitoyl-CoA <=> Tetradecanoyl-CoA + Acetyl-CoA. Tetradecanoyl-CoA + Acetyl-CoA <=> CoA + 3-Oxopalmitoyl-CoA (R03991, EC 2.3.1.16). Catalysed by acetyl-CoA acyltransferase: Pnap_1843, Pnap_3474.
5. Tetradecanoyl-CoA <=> trans-Tetradec-2-enoyl-CoA. Tetradecanoyl-CoA + FAD <=> trans-Tetradec-2-enoyl-CoA + FADH2 (R03990, EC 1.3.8.7). Catalysed by acyl-CoA dehydrogenase: Pnap_1911, Pnap_2142, Pnap_2701.
6. trans-Tetradec-2-enoyl-CoA <=> (S)-3-Hydroxytetradecanoyl-CoA. (S)-3-Hydroxytetradecanoyl-CoA <=> trans-Tetradec-2-enoyl-CoA + H2O (R04740, EC 4.2.1.17). Catalysed by enoyl-CoA hydratase: Pnap_3369.
7. (S)-3-Hydroxytetradecanoyl-CoA <=> 3-Oxotetradecanoyl-CoA. (S)-3-Hydroxytetradecanoyl-CoA + NAD+ <=> 3-Oxotetradecanoyl-CoA + NADH (R04739, EC 1.1.1.35). Catalysed by 3-hydroxyacyl-CoA dehydrogenase: Pnap_1842, Pnap_2135, Pnap_3476.
8. 3-Oxotetradecanoyl-CoA <=> Lauroyl-CoA + Acetyl-CoA. Lauroyl-CoA + Acetyl-CoA <=> CoA + 3-Oxotetradecanoyl-CoA (R03858, EC 2.3.1.16). Catalysed by acetyl-CoA acyltransferase: Pnap_1843, Pnap_3474.
9. Lauroyl-CoA <=> 2-trans-Dodecenoyl-CoA. Lauroyl-CoA + FAD <=> 2-trans-Dodecenoyl-CoA + FADH2 (R03857, EC 1.3.8.7). Catalysed by acyl-CoA dehydrogenase: Pnap_1911, Pnap_2142, Pnap_2701.
10. 2-trans-Dodecenoyl-CoA <=> (S)-3-Hydroxydodecanoyl-CoA. (S)-3-Hydroxydodecanoyl-CoA <=> 2-trans-Dodecenoyl-CoA + H2O (R04170, EC 4.2.1.17). Catalysed by enoyl-CoA hydratase: Pnap_3369.
11. (S)-3-Hydroxydodecanoyl-CoA <=> 3-Oxododecanoyl-CoA. (S)-3-Hydroxydodecanoyl-CoA + NAD+ <=> 3-Oxododecanoyl-CoA + NADH + H+ (R04741, EC 1.1.1.35). Catalysed by 3-hydroxyacyl-CoA dehydrogenase: Pnap_1842, Pnap_2135, Pnap_3476.
12. 3-Oxododecanoyl-CoA <=> Decanoyl-CoA + Acetyl-CoA. Decanoyl-CoA + Acetyl-CoA <=> CoA + 3-Oxododecanoyl-CoA (R04742, EC 2.3.1.16). Catalysed by acetyl-CoA acyltransferase: Pnap_1843, Pnap_3474.
13. Decanoyl-CoA <=> trans-Dec-2-enoyl-CoA. Decanoyl-CoA + FAD <=> trans-Dec-2-enoyl-CoA + FADH2 (R04754, EC 1.3.8.7). Catalysed by acyl-CoA dehydrogenase: Pnap_1911, Pnap_2142, Pnap_2701.
14. trans-Dec-2-enoyl-CoA <=> (S)-Hydroxydecanoyl-CoA. (S)-Hydroxydecanoyl-CoA <=> trans-Dec-2-enoyl-CoA + H2O (R04744, EC 4.2.1.17). Catalysed by enoyl-CoA hydratase: Pnap_3369.
15. (S)-Hydroxydecanoyl-CoA <=> 3-Oxodecanoyl-CoA. (S)-Hydroxydecanoyl-CoA + NAD+ <=> 3-Oxodecanoyl-CoA + NADH + H+ (R04743, EC 1.1.1.35). Catalysed by 3-hydroxyacyl-CoA dehydrogenase: Pnap_1842, Pnap_2135, Pnap_3476.
16. 3-Oxodecanoyl-CoA <=> Octanoyl-CoA + Acetyl-CoA. Octanoyl-CoA + Acetyl-CoA <=> CoA + 3-Oxodecanoyl-CoA (R03778, EC 2.3.1.16). Catalysed by acetyl-CoA acyltransferase: Pnap_1843, Pnap_3474.
17. Octanoyl-CoA <=> trans-Oct-2-enoyl-CoA. Octanoyl-CoA + FAD <=> trans-Oct-2-enoyl-CoA + FADH2 (R03777, EC 1.3.8.7). Catalysed by acyl-CoA dehydrogenase: Pnap_1911, Pnap_2142, Pnap_2701.
18. trans-Oct-2-enoyl-CoA <=> (S)-3-Hydroxyoctanoyl-CoA. (S)-3-Hydroxyoctanoyl-CoA <=> trans-Oct-2-enoyl-CoA + H2O (R04746, EC 4.2.1.17). Catalysed by enoyl-CoA hydratase: Pnap_3369.
19. (S)-3-Hydroxyoctanoyl-CoA <=> 3-Oxooctanoyl-CoA. (S)-3-Hydroxyoctanoyl-CoA + NAD+ <=> 3-Oxooctanoyl-CoA + NADH + H+ (R04745, EC 1.1.1.35). Catalysed by 3-hydroxyacyl-CoA dehydrogenase: Pnap_1842, Pnap_2135, Pnap_3476.
20. 3-Oxooctanoyl-CoA <=> Hexanoyl-CoA + Acetyl-CoA. Hexanoyl-CoA + Acetyl-CoA <=> CoA + 3-Oxooctanoyl-CoA (R04747, EC 2.3.1.16). Catalysed by acetyl-CoA acyltransferase: Pnap_1843, Pnap_3474.
21. Hexanoyl-CoA <=> trans-Hex-2-enoyl-CoA. Hexanoyl-CoA + FAD <=> trans-Hex-2-enoyl-CoA + FADH2 (R04751, EC 1.3.8.1, 1.3.8.7). Catalysed by butyryl-CoA dehydrogenase: Pnap_0459; acyl-CoA dehydrogenase: Pnap_1911, Pnap_2142, Pnap_2701.
22. trans-Hex-2-enoyl-CoA <=> (S)-Hydroxyhexanoyl-CoA. (S)-Hydroxyhexanoyl-CoA <=> trans-Hex-2-enoyl-CoA + H2O (R04749, EC 4.2.1.17). Catalysed by enoyl-CoA hydratase: Pnap_3369.
23. (S)-Hydroxyhexanoyl-CoA <=> 3-Oxohexanoyl-CoA. (S)-Hydroxyhexanoyl-CoA + NAD+ <=> 3-Oxohexanoyl-CoA + NADH + H+ (R04748, EC 1.1.1.35). Catalysed by 3-hydroxyacyl-CoA dehydrogenase: Pnap_1842, Pnap_2135, Pnap_3476.
24. 3-Oxohexanoyl-CoA <=> Butanoyl-CoA + Acetyl-CoA. Acetyl-CoA + Butanoyl-CoA <=> CoA + 3-Oxohexanoyl-CoA (R01177, EC 2.3.1.16, 2.3.1.9). Catalysed by acetyl-CoA C-acetyltransferase: Pnap_0060, Pnap_0458, Pnap_0797, Pnap_1159, Pnap_1843, Pnap_2804; acetyl-CoA acyltransferase: Pnap_1843, Pnap_3474.
25. Butanoyl-CoA <=> Crotonoyl-CoA. Butanoyl-CoA + FAD <=> FADH2 + Crotonoyl-CoA (R01175, EC 1.3.8.1, 1.3.8.7). Catalysed by butyryl-CoA dehydrogenase: Pnap_0459; acyl-CoA dehydrogenase: Pnap_1911, Pnap_2142, Pnap_2701.
26. Crotonoyl-CoA <=> (S)-3-Hydroxybutanoyl-CoA. (S)-3-Hydroxybutanoyl-CoA <=> Crotonoyl-CoA + H2O (R03026, EC 4.2.1.17). Catalysed by enoyl-CoA hydratase: Pnap_3369.
27. (S)-3-Hydroxybutanoyl-CoA <=> Acetoacetyl-CoA. (S)-3-Hydroxybutanoyl-CoA + NAD+ <=> Acetoacetyl-CoA + NADH + H+ (R01975, EC 1.1.1.35). Catalysed by 3-hydroxyacyl-CoA dehydrogenase: Pnap_1842, Pnap_2135, Pnap_3476.
28. Acetoacetyl-CoA <=> Acetyl-CoA. 2 Acetyl-CoA <=> CoA + Acetoacetyl-CoA (R00238, EC 2.3.1.16, 2.3.1.9). Catalysed by acetyl-CoA C-acetyltransferase: Pnap_0060, Pnap_0458, Pnap_0797, Pnap_1159, Pnap_1843, Pnap_2804; acetyl-CoA acyltransferase: Pnap_1843, Pnap_3474.

Reductive pentose phosphate cycle (Calvin cycle) (module M00165, complete in this genome)
1. CO2 + D-Ribulose 1,5-bisphosphate <=> 3-Phospho-D-glycerate. D-Ribulose 1,5-bisphosphate + CO2 + H2O <=> 2 3-Phospho-D-glycerate (R00024, EC 4.1.1.39). Catalysed by ribulose-bisphosphate carboxylase large chain: Pnap_1978.
2. 3-Phospho-D-glycerate <=> 3-Phospho-D-glyceroyl phosphate. ATP + 3-Phospho-D-glycerate <=> ADP + 3-Phospho-D-glyceroyl phosphate (R01512, EC 2.7.2.3). Catalysed by phosphoglycerate kinase: Pnap_1987, Pnap_3874.
3. 3-Phospho-D-glyceroyl phosphate <=> D-Glyceraldehyde 3-phosphate. D-Glyceraldehyde 3-phosphate + Orthophosphate + NAD+ <=> 3-Phospho-D-glyceroyl phosphate + NADH + H+ (R01061, EC 1.2.1.12). Catalysed by glyceraldehyde 3-phosphate dehydrogenase (phosphorylating): Pnap_1986, Pnap_4055.
4. D-Glyceraldehyde 3-phosphate <=> Glycerone phosphate (R01015, EC 5.3.1.1). Catalysed by triosephosphate isomerase (TIM): Pnap_1422.
5. D-Glyceraldehyde 3-phosphate + Glycerone phosphate <=> D-Fructose 1,6-bisphosphate. D-Fructose 1,6-bisphosphate <=> Glycerone phosphate + D-Glyceraldehyde 3-phosphate (R01068, EC 4.1.2.13). Catalysed by fructose-bisphosphate aldolase, class II: Pnap_1988, Pnap_3869.
6. D-Fructose 1,6-bisphosphate <=> D-Fructose 6-phosphate. D-Fructose 1,6-bisphosphate + H2O <=> D-Fructose 6-phosphate + Orthophosphate (R00762, EC 3.1.3.11). Catalysed by fructose-1,6-bisphosphatase I / sedoheptulose-1,7-bisphosphatase: Pnap_1982; fructose-1,6-bisphosphatase I: Pnap_1067.
7. D-Fructose 6-phosphate + D-Glyceraldehyde 3-phosphate <=> D-Erythrose 4-phosphate + D-Xylulose 5-phosphate (R01067, EC 2.2.1.1). Catalysed by transketolase: Pnap_1984, Pnap_4056, Pnap_4499.
8. D-Erythrose 4-phosphate + Glycerone phosphate <=> Sedoheptulose 1,7-bisphosphate. Sedoheptulose 1,7-bisphosphate <=> Glycerone phosphate + D-Erythrose 4-phosphate (R01829, EC 4.1.2.13). Catalysed by fructose-bisphosphate aldolase, class II: Pnap_1988, Pnap_3869.
9. From the product of step 7: D-Erythrose 4-phosphate + D-Fructose 6-phosphate <=> Sedoheptulose 7-phosphate + D-Glyceraldehyde 3-phosphate. Sedoheptulose 7-phosphate + D-Glyceraldehyde 3-phosphate <=> D-Erythrose 4-phosphate + D-Fructose 6-phosphate (R08575, EC 2.2.1.2). Catalysed by transaldolase: Pnap_0654, Pnap_4495.
10. From the product of step 8: Sedoheptulose 1,7-bisphosphate <=> Sedoheptulose 7-phosphate. Sedoheptulose 1,7-bisphosphate + H2O <=> Sedoheptulose 7-phosphate + Orthophosphate (R01845, EC 3.1.3.11, 3.1.3.37). Catalysed by fructose-1,6-bisphosphatase I / sedoheptulose-1,7-bisphosphatase: Pnap_1982.
11. Sedoheptulose 7-phosphate + D-Glyceraldehyde 3-phosphate <=> D-Ribose 5-phosphate + D-Xylulose 5-phosphate (R01641, EC 2.2.1.1). Catalysed by transketolase: Pnap_1984, Pnap_4056, Pnap_4499.
12. D-Ribose 5-phosphate <=> D-Ribulose 5-phosphate (R01056, EC 5.3.1.6). Catalysed by ribose 5-phosphate isomerase A: Pnap_2616.
13. From the product of step 11: D-Xylulose 5-phosphate <=> D-Ribulose 5-phosphate. D-Ribulose 5-phosphate <=> D-Xylulose 5-phosphate (R01529, EC 5.1.3.1). Catalysed by ribulose-phosphate 3-epimerase: Pnap_1981, Pnap_3660.
14. D-Ribulose 5-phosphate <=> D-Ribulose 1,5-bisphosphate. ATP + D-Ribulose 5-phosphate <=> ADP + D-Ribulose 1,5-bisphosphate (R01523, EC 2.7.1.19). Catalysed by phosphoribulokinase: Pnap_1983.

Tetrahydrofolate biosynthesis, GTP => THF (module M00126, complete in this genome)
1. GTP <=> Formamidopyrimidine nucleoside triphosphate. GTP + H2O <=> Formamidopyrimidine nucleoside triphosphate (R00428, EC 3.5.4.16). Catalysed by GTP cyclohydrolase IA: Pnap_0912.
2. Formamidopyrimidine nucleoside triphosphate <=> 2,5-Diaminopyrimidine nucleoside triphosphate. Formamidopyrimidine nucleoside triphosphate + H2O <=> 2,5-Diaminopyrimidine nucleoside triphosphate + Formate (R05046, EC 3.5.4.16). Catalysed by GTP cyclohydrolase IA: Pnap_0912.
3. 2,5-Diaminopyrimidine nucleoside triphosphate <=> 2,5-Diamino-6-(5'-triphosphoryl-3',4'-trihydroxy-2'-oxopentyl)-amino-4-oxopyrimidine (R05048, EC 3.5.4.16). Catalysed by GTP cyclohydrolase IA: Pnap_0912.
4. 2,5-Diamino-6-(5'-triphosphoryl-3',4'-trihydroxy-2'-oxopentyl)-amino-4-oxopyrimidine <=> 7,8-Dihydroneopterin 3'-triphosphate. 7,8-Dihydroneopterin 3'-triphosphate + H2O <=> 2,5-Diamino-6-(5'-triphosphoryl-3',4'-trihydroxy-2'-oxopentyl)-amino-4-oxopyrimidine (R04639, EC 3.5.4.16). Catalysed by GTP cyclohydrolase IA: Pnap_0912.
5. 7,8-Dihydroneopterin 3'-triphosphate <=> Dihydroneopterin phosphate. 7,8-Dihydroneopterin 3'-triphosphate + H2O <=> Dihydroneopterin phosphate + Diphosphate (R04638, EC 3.6.1.67). Catalysed by dihydroneopterin triphosphate diphosphatase: Pnap_0910.
6. Dihydroneopterin phosphate <=> 7,8-Dihydroneopterin. Reaction R04621. No gene is listed for this step.
* Alternative to steps 5-6: 7,8-Dihydroneopterin 3'-triphosphate <=> 7,8-Dihydroneopterin. 7,8-Dihydroneopterin 3'-triphosphate + 3 H2O <=> 7,8-Dihydroneopterin + 3 Orthophosphate (R04620, EC 3.1.3.1). Catalysed by alkaline phosphatase D: Pnap_1209.
7. 7,8-Dihydroneopterin <=> 6-(Hydroxymethyl)-7,8-dihydropterin. 7,8-Dihydroneopterin <=> Glycolaldehyde + 6-(Hydroxymethyl)-7,8-dihydropterin (R03504, EC 4.1.2.25). Catalysed by 7,8-dihydroneopterin aldolase/epimerase/oxygenase: Pnap_0517.
8. 6-(Hydroxymethyl)-7,8-dihydropterin <=> 6-Hydroxymethyl-7,8-dihydropterin diphosphate. ATP + 6-(Hydroxymethyl)-7,8-dihydropterin <=> AMP + 6-Hydroxymethyl-7,8-dihydropterin diphosphate (R03503, EC 2.7.6.3). Catalysed by 2-amino-4-hydroxy-6-hydroxymethyldihydropteridine diphosphokinase: Pnap_2990.
9. From the product of step 7: 6-(Hydroxymethyl)-7,8-dihydropterin <=> Dihydropteroate. 6-(Hydroxymethyl)-7,8-dihydropterin + 4-Aminobenzoate <=> Dihydropteroate + H2O (R03066, EC 2.5.1.15). Catalysed by dihydropteroate synthase: Pnap_2610.
10. From the product of step 8: 6-Hydroxymethyl-7,8-dihydropterin diphosphate <=> Dihydropteroate. 6-Hydroxymethyl-7,8-dihydropterin diphosphate + 4-Aminobenzoate <=> Diphosphate + Dihydropteroate (R03067, EC 2.5.1.15). Catalysed by dihydropteroate synthase: Pnap_2610.
11. Dihydropteroate <=> Dihydrofolate. ATP + Dihydropteroate + L-Glutamate <=> ADP + Orthophosphate + Dihydrofolate (R02237, EC 6.3.2.12, 6.3.2.17). Catalysed by dihydrofolate synthase / folylpolyglutamate synthase: Pnap_1089.
12. Dihydrofolate <=> Tetrahydrofolate. Tetrahydrofolate + NAD+ <=> Dihydrofolate + NADH + H+ (R00936, EC 1.5.1.3). Catalysed by dihydrofolate reductase: Pnap_2773. Alternatively: Tetrahydrofolate + NADP+ <=> Dihydrofolate + NADPH + H+ (R00939, EC 1.5.1.3). Catalysed by dihydrofolate reductase: Pnap_2773.

Citrate cycle (TCA cycle, Krebs cycle) (module M00009, complete in this genome)
1. Acetyl-CoA + Oxaloacetate <=> Citrate. Citrate + CoA <=> Acetyl-CoA + H2O + Oxaloacetate (R00351, EC 2.3.3.1). Catalysed by citrate synthase: Pnap_0845, Pnap_3037.
2. Citrate <=> Isocitrate. Citrate <=> cis-Aconitate + H2O (R01325, EC 4.2.1.3). Catalysed by aconitate hydratase 2 / 2-methylisocitrate dehydratase: Pnap_3027; aconitate hydratase A / 2-methylisocitrate dehydratase: Pnap_3024. Then: Isocitrate <=> cis-Aconitate + H2O (R01900, EC 4.2.1.3). Catalysed by aconitate hydratase 2 / 2-methylisocitrate dehydratase: Pnap_3027; aconitate hydratase A / 2-methylisocitrate dehydratase: Pnap_3024. Alternatively: Citrate <=> Isocitrate (R01324, EC 4.2.1.3). Catalysed by aconitate hydratase 2 / 2-methylisocitrate dehydratase: Pnap_3027; aconitate hydratase A / 2-methylisocitrate dehydratase: Pnap_3024.
3. Isocitrate <=> 2-Oxoglutarate. Isocitrate + NADP+ <=> Oxalosuccinate + NADPH + H+ (R01899, EC 1.1.1.42). Catalysed by isocitrate dehydrogenase: Pnap_1930, Pnap_3680. Then: Oxalosuccinate <=> 2-Oxoglutarate + CO2 (R00268, EC 1.1.1.42). Catalysed by isocitrate dehydrogenase: Pnap_1930, Pnap_3680. Alternatively: Isocitrate + NADP+ <=> 2-Oxoglutarate + CO2 + NADPH + H+ (R00267, EC 1.1.1.42). Catalysed by isocitrate dehydrogenase: Pnap_1930, Pnap_3680.
4. 2-Oxoglutarate + Enzyme N6-(lipoyl)lysine => [Dihydrolipoyllysine-residue succinyltransferase] S-succinyldihydrolipoyllysine. 2-Oxoglutarate + Thiamin diphosphate <=> 3-Carboxy-1-hydroxypropyl-ThPP + CO2 (R00621, EC 1.2.4.2). Catalysed by 2-oxoglutarate dehydrogenase E1 component: Pnap_1856. Then: 3-Carboxy-1-hydroxypropyl-ThPP + Enzyme N6-(lipoyl)lysine <=> [Dihydrolipoyllysine-residue succinyltransferase] S-succinyldihydrolipoyllysine + Thiamin diphosphate (R03316, EC 1.2.4.2). Catalysed by 2-oxoglutarate dehydrogenase E1 component: Pnap_1856. Alternatively: 2-Oxoglutarate + Enzyme N6-(lipoyl)lysine <=> [Dihydrolipoyllysine-residue succinyltransferase] S-succinyldihydrolipoyllysine + CO2 (R01700, EC 1.2.4.2). Catalysed by 2-oxoglutarate dehydrogenase E1 component: Pnap_1856.
5. [Dihydrolipoyllysine-residue succinyltransferase] S-succinyldihydrolipoyllysine => Succinyl-CoA + Enzyme N6-(dihydrolipoyl)lysine. Succinyl-CoA + Enzyme N6-(dihydrolipoyl)lysine <=> CoA + [Dihydrolipoyllysine-residue succinyltransferase] S-succinyldihydrolipoyllysine (R02570, EC 2.3.1.61). Catalysed by 2-oxoglutarate dehydrogenase E2 component (dihydrolipoamide succinyltransferase): Pnap_1857.
6. Enzyme N6-(dihydrolipoyl)lysine <=> Enzyme N6-(lipoyl)lysine. Enzyme N6-(dihydrolipoyl)lysine + NAD+ <=> Enzyme N6-(lipoyl)lysine + NADH + H+ (R07618, EC 1.8.1.4). Catalysed by dihydrolipoyl dehydrogenase: Pnap_1784, Pnap_1858.
7. Succinyl-CoA <=> Succinate. ATP + Succinate + CoA <=> ADP + Orthophosphate + Succinyl-CoA (R00405, EC 6.2.1.5). Catalysed by succinyl-CoA synthetase alpha subunit: Pnap_3952; succinyl-CoA synthetase beta subunit: Pnap_3953. Alternatively: Succinyl-CoA + Acetate <=> Acetyl-CoA + Succinate (R10343, EC 2.8.3.18). Catalysed by succinyl-CoA:acetate CoA-transferase: Pnap_0073.
8. Succinate <=> Fumarate. Quinone + Succinate <=> Hydroquinone + Fumarate (R02164, EC 1.3.5.1). Catalysed by succinate dehydrogenase flavoprotein subunit: Pnap_3034; succinate dehydrogenase iron-sulfur subunit: Pnap_3035; succinate dehydrogenase cytochrome b subunit: Pnap_3032; succinate dehydrogenase membrane anchor subunit: Pnap_3033.
9. Fumarate <=> (S)-Malate. (S)-Malate <=> Fumarate + H2O (R01082, EC 4.2.1.2). Catalysed by fumarate hydratase, class I: Pnap_2883; fumarate hydratase, class II: Pnap_2882.
10. (S)-Malate <=> Oxaloacetate. (S)-Malate + NAD+ <=> Oxaloacetate + NADH + H+ (R00342, EC 1.1.1.37). Catalysed by malate dehydrogenase: Pnap_3030.

De novo purine biosynthesis, PRPP + glutamine => IMP (module M00048, complete in this genome)
1. 5-Phospho-alpha-D-ribose 1-diphosphate + L-Glutamine <=> 5-Phosphoribosylamine. 5-Phosphoribosylamine + Diphosphate + L-Glutamate <=> L-Glutamine + 5-Phospho-alpha-D-ribose 1-diphosphate + H2O (R01072, EC 2.4.2.14). Catalysed by amidophosphoribosyltransferase: Pnap_1092.
2. 5-Phosphoribosylamine <=> 5'-Phosphoribosylglycinamide. ATP + 5-Phosphoribosylamine + Glycine <=> ADP + Orthophosphate + 5'-Phosphoribosylglycinamide (R04144, EC 6.3.4.13). Catalysed by phosphoribosylamine---glycine ligase: Pnap_1729.
3. 5'-Phosphoribosylglycinamide <=> 5'-Phosphoribosyl-N-formylglycinamide. 10-Formyltetrahydrofolate + 5'-Phosphoribosylglycinamide <=> Tetrahydrofolate + 5'-Phosphoribosyl-N-formylglycinamide (R04325, EC 2.1.2.2). Catalysed by phosphoribosylglycinamide formyltransferase 1: Pnap_3222. Alternatively: Formate + ATP + 5'-Phosphoribosylglycinamide <=> ADP + Orthophosphate + 5'-Phosphoribosyl-N-formylglycinamide (R06974, EC 6.3.1.21). Catalysed by phosphoribosylglycinamide formyltransferase 2: Pnap_3571.
4. 5'-Phosphoribosyl-N-formylglycinamide <=> 2-(Formamido)-N1-(5'-phosphoribosyl)acetamidine. ATP + 5'-Phosphoribosyl-N-formylglycinamide + L-Glutamine + H2O <=> ADP + Orthophosphate + 2-(Formamido)-N1-(5'-phosphoribosyl)acetamidine + L-Glutamate (R04463, EC 6.3.5.3). Catalysed by phosphoribosylformylglycinamidine synthase: Pnap_1821.
5. 2-(Formamido)-N1-(5'-phosphoribosyl)acetamidine <=> Aminoimidazole ribotide. ATP + 2-(Formamido)-N1-(5'-phosphoribosyl)acetamidine <=> ADP + Orthophosphate + Aminoimidazole ribotide (R04208, EC 6.3.3.1). Catalysed by phosphoribosylformylglycinamidine cyclo-ligase: Pnap_2994.
6. Aminoimidazole ribotide <=> 5-Carboxyamino-1-(5-phospho-D-ribosyl)imidazole. ATP + Aminoimidazole ribotide + HCO3- <=> ADP + Orthophosphate + 5-Carboxyamino-1-(5-phospho-D-ribosyl)imidazole (R07404, EC 6.3.4.18). Catalysed by 5-(carboxyamino)imidazole ribonucleotide synthase: Pnap_3862.
7. 5-Carboxyamino-1-(5-phospho-D-ribosyl)imidazole <=> 1-(5-Phospho-D-ribosyl)-5-amino-4-imidazolecarboxylate (R07405, EC 5.4.99.18). Catalysed by 5-(carboxyamino)imidazole ribonucleotide mutase: Pnap_3863.
8. 1-(5-Phospho-D-ribosyl)-5-amino-4-imidazolecarboxylate <=> 1-(5'-Phosphoribosyl)-5-amino-4-(N-succinocarboxamide)-imidazole. ATP + 1-(5-Phospho-D-ribosyl)-5-amino-4-imidazolecarboxylate + L-Aspartate <=> ADP + Orthophosphate + 1-(5'-Phosphoribosyl)-5-amino-4-(N-succinocarboxamide)-imidazole (R04591, EC 6.3.2.6). Catalysed by phosphoribosylaminoimidazole-succinocarboxamide synthase: Pnap_3868.
